Glyoxylate Metabolism in an organism or community that the file does not name
Subsystem of SRR9206512.asm1 (Gibbons-Lab/2021_microbiome_course_data), a genome-scale metabolic model of an organism or community that the file does not name. It holds 5 reactions and 3 genes.
The model file names no subsystems; reactions are grouped by the subsystem or pathway that their identifiers have in BiGG, VMH, KEGG or MetaCyc, so a group may be only a fragment of its pathway.

1. Dehydroglycine Hydratase
   Dehydroglycine + H2O + H+ -> Glyoxylate + Ammonium  (cytosol)
   Genes: none (spontaneous)

2. Glyoxalate carboligase, EC 4.1.1.47
   2 Glyoxylate + H+ -> 2-Hydroxy-3-oxopropanoate + CO2  (cytosol)
   Genes: k141_92_7

3. Glycolate dehydrogenase (NAD), EC 1.1.1.26, 1.1.1.29, 1.1.1.79
   Glyoxylate + H+ + NADH -> Glycolate + NAD+  (cytosol)
   Genes: k141_113_70

4. Glycolate dehydrogenase (NADP), EC 1.1.1.79
   Glyoxylate + H+ + NADPH -> Glycolate + NADP+  (cytosol)
   Genes: k141_113_70

5. Glycerate kinase, EC 2.7.1.31
   ATP + (R)-Glycerate -> 3-Phospho-D-glycerate + ADP + H+  (cytosol)
   Genes: k141_194_151

Genes: k141_92_7, k141_194_151, k141_113_70